One subsystem of AGORA 1.03 Leuconostoc lactis KACC 91922, a genome-scale metabolic model of Leuconostoc lactis KACC 91922: 160 reactions and 112 genes.

reaction | equation | compartment | EC | gene rule | PMID
Demand for ATP, Cytosolic | ATP + H2O -> ADP + H+ + phosphate | cytosol | - | g.241841.CDS.1542 | -
DNA replication | -> DNA replication | cytosol | - | g.241841.CDS.652 and g.241841.CDS.1007 and (g.241841.CDS.150 or g.241841.CDS.1218) and g.241841.CDS.1509 and g.241841.CDS.453 and g.241841.CDS.1096 and (g.241841.CDS.83 or g.241841.CDS.317) and g.241841.CDS.406 and g.241841.CDS.976 and g.241841.CDS.718 and g.241841.CDS.125 and g.241841.CDS.1191 and g.241841.CDS.1611 and g.241841.CDS.1043 and g.241841.CDS.1260 and g.241841.CDS.607 and g.241841.CDS.1134 and g.241841.CDS.693 and unknown gene and g.241841.CDS.635 and g.241841.CDS.64 and g.241841.CDS.123 and g.241841.CDS.1462 | -
Protein biosynthesis | -> Protein biosynthesis | cytosol | - | g.241841.CDS.1256 and g.241841.CDS.690 and g.241841.CDS.895 and g.241841.CDS.669 and g.241841.CDS.1473 and g.241841.CDS.836 and g.241841.CDS.402 and g.241841.CDS.10 and g.241841.CDS.51 and g.241841.CDS.115 and g.241841.CDS.200 and g.241841.CDS.138 and g.241841.CDS.775 and g.241841.CDS.915 and g.241841.CDS.297 and g.241841.CDS.724 and g.241841.CDS.495 and g.241841.CDS.359 and g.241841.CDS.968 and g.241841.CDS.1344 and g.241841.CDS.553 and g.241841.CDS.1217 and g.241841.CDS.127 and unknown gene and g.241841.CDS.2 and g.241841.CDS.894 and g.241841.CDS.744 and g.241841.CDS.271 and g.241841.CDS.552 and g.241841.CDS.326 and g.241841.CDS.202 and g.241841.CDS.1027 and g.241841.CDS.651 and g.241841.CDS.236 and g.241841.CDS.1532 and g.241841.CDS.293 and g.241841.CDS.554 and g.241841.CDS.198 and g.241841.CDS.719 and g.241841.CDS.822 and g.241841.CDS.70 and unknown gene and g.241841.CDS.300 and g.241841.CDS.788 and g.241841.CDS.382 and g.241841.CDS.22 and g.241841.CDS.972 and g.241841.CDS.1379 and g.241841.CDS.1455 and g.241841.CDS.285 and g.241841.CDS.461 and g.241841.CDS.126 and g.241841.CDS.218 and g.241841.CDS.191 and g.241841.CDS.557 and g.241841.CDS.1466 and g.241841.CDS.1439 and g.241841.CDS.50 and g.241841.CDS.715 and g.241841.CDS.699 and g.241841.CDS.396 and g.241841.CDS.566 and g.241841.CDS.592 and g.241841.CDS.918 and g.241841.CDS.587 and g.241841.CDS.820 and g.241841.CDS.924 and g.241841.CDS.462 and g.241841.CDS.423 and g.241841.CDS.560 and g.241841.CDS.1266 and g.241841.CDS.1009 and g.241841.CDS.793 and g.241841.CDS.1441 and g.241841.CDS.859 and g.241841.CDS.9 and g.241841.CDS.1409 | -
RNA transcription | -> RNA transcription | cytosol | - | g.241841.CDS.1287 and g.241841.CDS.363 and g.241841.CDS.1255 and g.241841.CDS.1357 and g.241841.CDS.17 and g.241841.CDS.1475 and g.241841.CDS.1211 and unknown gene and g.241841.CDS.957 and unknown gene and g.241841.CDS.804 and g.241841.CDS.573 and (g.241841.CDS.726 or g.241841.CDS.843) | -
Boundary reactions, cytosol, leaves the system: 5-Methylthio-D-ribose; Hydroquinone; L-homocysteine.
Boundary reactions, cytosol, both ways: 4,5-dihydroxy-2,3-pentanedione; Produced biomass; Peptidoglycan polymer (n-1 subunits).
Boundary reactions, extracellular space, both ways: meso-2,6-Diaminoheptanedioate; 2-Demethylmenaquinone 8; 2-Oxobutanoate; 4-Aminobenzoate; 4-hydroxybenzoate; L-cysteate(1-); acetate; acetaldehyde; N-acetyl-D-glucosamine; (R)-Acetoin; D-alanine; L-alanine; L-alanyl-L-aspartate; L-alanyl-L-glutamine; L-alanyl-L-glutamate; L-alanylglycine; L-alanyl-L-histidine; L-alanyl-L-leucine; L-alanyl-L-threonine; Allantoin; L-arabinose; Arbutin; L-argininium(1+); Arsenobetaine; L-asparagine; L-aspartate(1-); Biotin; butanesulfonate; calcium(2+); Cadmium; cellobiose; L-cysteinylglycine; Chloride; carbon dioxide; Co2+; cytosine; crotonobetaine; Cu2+; L-cysteine; Cytidine; 2-deoxyadenosine; Deoxycytidine; Dextrin; Diacetyl; ethanesulfonate; ethanol; Fe2+; Fe3+; Folate; Formate; D-Fructose; D-Galactose; galactitol; D-Glucosamine; gamma-butyrobetaine; glycolaldehyde; D-glucose; D-gluconate; L-glutamine; L-glutamate(1-); Glycine; Glycyl-L-asparagine; Glycyl-L-aspartate; glycine betaine; Glycerol; Glycerol 3-phosphate; Gly-Cys; Glycyl-L-glutamine; Glycyl-L-glutamate; Glycylleucine; Glycyl-L-methionine; Glycylphenylalanine; Glycylproline; Glycyl-L-tyrosine; Guanine; proton; Water; hexanesulfonate; Hg2+; L-histidine; Hypoxanthine; L-isoleucine; indole-3-acetate; Isethionic acid; potassium; (R)-lactate; (S)-lactate; Lactose; L-leucine; L-lysinium(1+); (S)-malate(2-); Maltose; Maltohexaose; maltotriose; D-Mannose; mannotriose (beta-1,4); D-Methionine; L-methionine; L-methionyl-L-alanine; L-methionine-R-sulfoxide; L-Methionine Sulfoxide; magnesium; Mn2+; D-Mannitol; 3-(n-Morpholino)Propanesulfonic Acid; Menaquinone 7; Menaquinone 8; methanesulfonate; Sodium; Nicotinate; Nicotinamide; Ammonium; NMN; O2; Ornithine; Lead; L-phenylalanine; Protoheme; hydrogenphosphate; (R)-Pantothenate; L-proline; Putrescine; Pyridoxamine; Pyridoxal; Pyridoxine; Ubiquinone-8; Riboflavin; Salicin; D-glucitol; D-serine; L-serine; Siroheme; sulfate; Spermidine; Stachyose; Succinate; Sucrose; sulfoacetate; Taurine; Thiamin; L-threonine; Thymidine; Trehalose; L-tryptophan; L-tyrosine; uracil; Uridine; L-valine; aldehydo-D-xylose; Zinc.

Genes: g.241841.CDS.1542, g.241841.CDS.652, g.241841.CDS.1007, g.241841.CDS.150, g.241841.CDS.1218, g.241841.CDS.1509, g.241841.CDS.453, g.241841.CDS.1096, g.241841.CDS.83, g.241841.CDS.317, g.241841.CDS.406, g.241841.CDS.976, g.241841.CDS.718, g.241841.CDS.125, g.241841.CDS.1191, g.241841.CDS.1611, g.241841.CDS.1043, g.241841.CDS.1260, g.241841.CDS.607, g.241841.CDS.1134, g.241841.CDS.693, g.241841.CDS.635, g.241841.CDS.64, g.241841.CDS.123, g.241841.CDS.1462, g.241841.CDS.1256, g.241841.CDS.690, g.241841.CDS.895, g.241841.CDS.669, g.241841.CDS.1473, g.241841.CDS.836, g.241841.CDS.402, g.241841.CDS.10, g.241841.CDS.51, g.241841.CDS.115, g.241841.CDS.200, g.241841.CDS.138, g.241841.CDS.775, g.241841.CDS.915, g.241841.CDS.297, g.241841.CDS.724, g.241841.CDS.495, g.241841.CDS.359, g.241841.CDS.968, g.241841.CDS.1344, g.241841.CDS.553, g.241841.CDS.1217, g.241841.CDS.127, g.241841.CDS.2, g.241841.CDS.894, g.241841.CDS.744, g.241841.CDS.271, g.241841.CDS.552, g.241841.CDS.326, g.241841.CDS.202, g.241841.CDS.1027, g.241841.CDS.651, g.241841.CDS.236, g.241841.CDS.1532, g.241841.CDS.293, g.241841.CDS.554, g.241841.CDS.198, g.241841.CDS.719, g.241841.CDS.822, g.241841.CDS.70, g.241841.CDS.300, g.241841.CDS.788, g.241841.CDS.382, g.241841.CDS.22, g.241841.CDS.972, g.241841.CDS.1379, g.241841.CDS.1455, g.241841.CDS.285, g.241841.CDS.461, g.241841.CDS.126, g.241841.CDS.218, g.241841.CDS.191, g.241841.CDS.557, g.241841.CDS.1466, g.241841.CDS.1439, g.241841.CDS.50, g.241841.CDS.715, g.241841.CDS.699, g.241841.CDS.396, g.241841.CDS.566, g.241841.CDS.592, g.241841.CDS.918, g.241841.CDS.587, g.241841.CDS.820, g.241841.CDS.924, g.241841.CDS.462, g.241841.CDS.423, g.241841.CDS.560, g.241841.CDS.1266, g.241841.CDS.1009, g.241841.CDS.793, g.241841.CDS.1441, g.241841.CDS.859, g.241841.CDS.9, g.241841.CDS.1409, g.241841.CDS.1287, g.241841.CDS.363, g.241841.CDS.1255, g.241841.CDS.1357, g.241841.CDS.17, g.241841.CDS.1475, g.241841.CDS.1211, g.241841.CDS.957, g.241841.CDS.804, g.241841.CDS.573, g.241841.CDS.726, g.241841.CDS.843

Subsystem: Exchange/demand reaction